One subsystem of EMBL GEMs Catabacter hongkongensis HKU16, a genome-scale metabolic model of Catabacter hongkongensis HKU16: 84 reactions and 11 genes.
The model file names no subsystems; reactions are grouped by the subsystem or pathway that their identifiers have in BiGG, VMH, KEGG or MetaCyc, so a group may be only a fragment of its pathway.

1. 2-acyl-glycerophospho-ethanolamine acyltransferase (n-C14:1)
   2-Acyl-sn-glycero-3-phosphoethanolamine (n-C14:1) + ATP + Tetradecenoate (n-C14:1) → AMP + Phosphatidylethanolamine (ditetradec-7-enoyl, n-C14:1) + Diphosphate  (cytosol)
   Genes: WP_046443622.1

2. 2-acyl-glycerophospho-glycerol acyltransferase (n-C14:1)
   2-Acyl-sn-glycero-3-phosphoglycerol (n-C14:1) + ATP + Tetradecenoate (n-C14:1) → AMP + Phosphatidylglycerol (ditetradec-7-enoyl, n-C14:1) + Diphosphate  (cytosol)
   Genes: WP_046443622.1

3. Aldose reductase (acetol)
   Acetol + H+ + NADH → (R)-Propane-1,2-diol + NAD+  (cytosol)
   Genes: WP_046443092.1

4. Diacylglycerol kinase (n-C12:0)
   1,2-Diacyl-sn-glycerol (didodecanoyl, n-C12:0) + ATP → ADP + H+ + 1,2-didodecanoyl-sn-glycerol 3-phosphate  (cytosol)
   Genes: WP_046444552.1

5. CDP-diacylglycerol synthetase (n-C12:0), EC 2.7.7.41
   CTP + H+ + 1,2-didodecanoyl-sn-glycerol 3-phosphate → CDP-1,2-didodecanoylglycerol + Diphosphate  (cytosol)
   Genes: WP_046443123.1

6. Phosphatidylglycerol synthase (n-C12:0), EC 2.7.8.5
   CDP-1,2-didodecanoylglycerol + Glycerol 3-phosphate → CMP + H+ + Phosphatidylglycerophosphate (didodecanoyl, n-C12:0)  (cytosol)
   Genes: WP_046443117.1

7. Diacylglycerol kinase (n-C14:0)
   1,2-Diacyl-sn-glycerol (ditetradecanoyl, n-C14:0) + ATP → ADP + H+ + 1,2-ditetradecanoyl-sn-glycerol 3-phosphate  (cytosol)
   Genes: WP_046444552.1

8. CDP-diacylglycerol synthetase (n-C14:0), EC 2.7.7.41
   CTP + H+ + 1,2-ditetradecanoyl-sn-glycerol 3-phosphate → CDP-1,2-ditetradecanoylglycerol + Diphosphate  (cytosol)
   Genes: WP_046443123.1

9. Phosphatidylglycerol synthase (n-C14:0)
   CDP-1,2-ditetradecanoylglycerol + Glycerol 3-phosphate → CMP + H+ + Phosphatidylglycerophosphate (ditetradecanoyl, n-C14:0)  (cytosol)
   Genes: WP_046443117.1

10. Diacylglycerol kinase (n-C16:0), EC 2.7.1.107
   1,2-Diacyl-sn-glycerol (dihexadecanoyl, n-C16:0) + ATP → ADP + H+ + 1,2-dihexadecanoyl-sn-glycerol 3-phosphate  (cytosol)
   Genes: WP_046444552.1

11. CDP-diacylglycerol synthetase (n-C16:0), EC 2.7.7.41
   CTP + H+ + 1,2-dihexadecanoyl-sn-glycerol 3-phosphate → CDP-1,2-dihexadecanoylglycerol + Diphosphate  (cytosol)
   Genes: WP_046443123.1 or WP_052740613.1

12. Phosphatidylglycerol synthase (n-C16:0), EC 2.7.8.5
   CDP-1,2-dihexadecanoylglycerol + Glycerol 3-phosphate → CMP + H+ + Phosphatidylglycerophosphate (dihexadecanoyl, n-C16:0)  (cytosol)
   Genes: WP_046443117.1

13. Diacylglycerol kinase (n-C16:1)
   1,2-Diacyl-sn-glycerol (dihexadec-9-enoyl, n-C16:1) + ATP → ADP + H+ + 1,2-dihexadec-9-enoyl-sn-glycerol 3-phosphate  (cytosol)
   Genes: WP_046444552.1

14. CDP-diacylglycerol synthetase (n-C16:1), EC 2.7.7.41
   CTP + H+ + 1,2-dihexadec-9-enoyl-sn-glycerol 3-phosphate → CDP-1,2-dihexadec-9-enoylglycerol + Diphosphate  (cytosol)
   Genes: WP_046443123.1

15. Phosphatidylglycerol synthase (n-C16:1), EC 2.7.8.5
   CDP-1,2-dihexadec-9-enoylglycerol + Glycerol 3-phosphate → CMP + H+ + Phosphatidylglycerophosphate (dihexadec-9-enoyl, n-C16:1)  (cytosol)
   Genes: WP_046443117.1

16. Diacylglycerol kinase (n-C18:0)
   1,2-Diacyl-sn-glycerol (dioctadecanoyl, n-C18:0) + ATP → ADP + H+ + 1,2-dioctadecanoyl-sn-glycerol 3-phosphate  (cytosol)
   Genes: WP_046444552.1

17. CDP-diacylglycerol synthetase (n-C18:0), EC 2.7.7.41
   CTP + H+ + 1,2-dioctadecanoyl-sn-glycerol 3-phosphate → CDP-1,2-dioctadecanoylglycerol + Diphosphate  (cytosol)
   Genes: WP_046443123.1

18. Phosphatidylglycerol synthase (n-C18:0), EC 2.7.8.5
   CDP-1,2-dioctadecanoylglycerol + Glycerol 3-phosphate → CMP + H+ + Phosphatidylglycerophosphate (dioctadecanoyl, n-C18:0)  (cytosol)
   Genes: WP_046443117.1

19. Phosphatidylserine syntase (n-C18:0), EC 2.7.8.8
   CDP-1,2-dioctadecanoylglycerol + L-Serine → CMP + H+ + Phosphatidylserine (dioctadecanoyl, n-C18:0)  (cytosol)

20. Phosphatidylserine decarboxylase (n-C18:0), EC 4.1.1.65
   H+ + Phosphatidylserine (dioctadecanoyl, n-C18:0) → CO2 + Phosphatidylethanolamine (dioctadecanoyl, n-C18:0)  (cytosol)

21. Diacylglycerol kinase (n-C18:1)
   1,2-Diacyl-sn-glycerol (dioctadec-11-enoyl, n-C18:1) + ATP → ADP + H+ + 1,2-dioctadec-11-enoyl-sn-glycerol 3-phosphate  (cytosol)
   Genes: WP_046444552.1

22. CDP-diacylglycerol synthetase (n-C18:1), EC 2.7.7.41
   CTP + H+ + 1,2-dioctadec-11-enoyl-sn-glycerol 3-phosphate → CDP-1,2-dioctadec-11-enoylglycerol + Diphosphate  (cytosol)
   Genes: WP_046443123.1

23. Phosphatidylglycerol synthase (n-C18:1), EC 2.7.8.5
   CDP-1,2-dioctadec-11-enoylglycerol + Glycerol 3-phosphate → CMP + H+ + Phosphatidylglycerophosphate (dioctadec-11-enoyl, n-C18:1)  (cytosol)
   Genes: WP_046443117.1

24. Lysophospholipase L2 (2-acylglycerophosphoethanolamine, n-C18:0), EC 3.1.1.5
   2-Acyl-sn-glycero-3-phosphoethanolamine (n-C18:0) + H2O → Sn-Glycero-3-phosphoethanolamine + H+ + Octadecanoate (n-C18:0)  (cytosol)
   Genes: WP_082103533.1

25. Glycerophosphodiester phosphodiesterase (Glycerophosphoethanolamine), EC 3.1.4.46
   Sn-Glycero-3-phosphoethanolamine + H2O → Ethanolamine + Glycerol 3-phosphate + H+  (cytosol)
   Genes: WP_082103386.1 or WP_082103422.1

26. Glycerol-3-phosphate acyltransferase (C12:0), EC 2.3.1.15
   Dodecanoyl-ACP (n-C12:0ACP) + Glycerol 3-phosphate → 1-dodecanoyl-sn-glycerol 3-phosphate + Acyl carrier protein  (cytosol)
   Genes: WP_046443202.1

27. 1-tetradecanoyl-sn-glycerol 3-phosphate O-acyltransferase (n-C12:0), EC 2.3.1.51
   1-dodecanoyl-sn-glycerol 3-phosphate + Dodecanoyl-ACP (n-C12:0ACP) → Acyl carrier protein + 1,2-didodecanoyl-sn-glycerol 3-phosphate  (cytosol)

28. Glycerol-3-phosphate acyltransferase (C14:0), EC 2.3.1.15
   Glycerol 3-phosphate + Myristoyl-ACP (n-C14:0ACP) → 1-tetradecanoyl-sn-glycerol 3-phosphate + Acyl carrier protein  (cytosol)
   Genes: WP_046443202.1

29. 1-tetradecanoyl-sn-glycerol 3-phosphate O-acyltransferase (n-C14:0), EC 2.3.1.51
   1-tetradecanoyl-sn-glycerol 3-phosphate + Myristoyl-ACP (n-C14:0ACP) → Acyl carrier protein + 1,2-ditetradecanoyl-sn-glycerol 3-phosphate  (cytosol)

30. Glycerol-3-phosphate acyltransferase (C16:0), EC 2.3.1.15
   Glycerol 3-phosphate + Palmitoyl-ACP (n-C16:0ACP) → 1-hexadecanoyl-sn-glycerol 3-phosphate + Acyl carrier protein  (cytosol)
   Genes: WP_046443202.1

31. 1-hexadecanoyl-sn-glycerol 3-phosphate O-acyltransferase (n-C16:0), EC 2.3.1.51
   1-hexadecanoyl-sn-glycerol 3-phosphate + Palmitoyl-ACP (n-C16:0ACP) → Acyl carrier protein + 1,2-dihexadecanoyl-sn-glycerol 3-phosphate  (cytosol)

32. Glycerol-3-phosphate acyltransferase (C16:1), EC 2.3.1.15
   Glycerol 3-phosphate + Cis-hexadec-9-enoyl-[acyl-carrier protein] (n-C16:1) → 1-hexadec-9-enoyl-sn-glycerol 3-phosphate + Acyl carrier protein  (cytosol)
   Genes: WP_046443202.1

33. 1-hexadec-7-enoyl-sn-glycerol 3-phosphate O-acyltransferase (n-C16:1), EC 2.3.1.51
   1-hexadec-9-enoyl-sn-glycerol 3-phosphate + Cis-hexadec-9-enoyl-[acyl-carrier protein] (n-C16:1) → Acyl carrier protein + 1,2-dihexadec-9-enoyl-sn-glycerol 3-phosphate  (cytosol)

34. Glycerol-3-phosphate acyltransferase (C18:0), EC 2.3.1.15
   Glycerol 3-phosphate + Octadecanoyl-ACP (n-C18:0ACP) → 1-octadecanoyl-sn-glycerol 3-phosphate + Acyl carrier protein  (cytosol)
   Genes: WP_046443202.1

35. 1-octadecanoyl-sn-glycerol 3-phosphate O-acyltransferase (n-C18:0), EC 2.3.1.51
   1-octadecanoyl-sn-glycerol 3-phosphate + Octadecanoyl-ACP (n-C18:0ACP) → Acyl carrier protein + 1,2-dioctadecanoyl-sn-glycerol 3-phosphate  (cytosol)

36. Glycerol-3-phosphate acyltransferase (C18:1), EC 2.3.1.15
   Glycerol 3-phosphate + Cis-octadec-11-enoyl-[acyl-carrier protein] (n-C18:1) → 1-octadec-11-enoyl-sn-glycerol 3-phosphate + Acyl carrier protein  (cytosol)
   Genes: WP_046443202.1

37. 1-octadec-7-enoyl-sn-glycerol 3-phosphate O-acyltransferase (n-C18:1), EC 2.3.1.51
   1-octadec-11-enoyl-sn-glycerol 3-phosphate + Cis-octadec-11-enoyl-[acyl-carrier protein] (n-C18:1) → Acyl carrier protein + 1,2-dioctadec-11-enoyl-sn-glycerol 3-phosphate  (cytosol)

38. Glycerol-3-phosphate dehydrogenase (NAD), EC 1.1.1.94
   Glycerol 3-phosphate + NAD+ ⇌ Dihydroxyacetone phosphate + H+ + NADH  (cytosol)
   Genes: WP_046441981.1

39. 2-acyl-glycerophospho-ethanolamine acyltransferase (n-C18:0), EC 2.3.1.40
   2-Acyl-sn-glycero-3-phosphoethanolamine (n-C18:0) + ATP + Octadecanoate (n-C18:0) → AMP + Phosphatidylethanolamine (dioctadecanoyl, n-C18:0) + Diphosphate  (cytosol)
   Genes: WP_046443622.1

40. 2-acyl-glycerophospho-glycerol acyltransferase (n-C18:0)
   2-Acyl-sn-glycero-3-phosphoglycerol (n-C18:0) + ATP + Octadecanoate (n-C18:0) → AMP + Phosphatidylglycerol (dioctadecanoyl, n-C18:0) + Diphosphate  (cytosol)
   Genes: WP_046443622.1

41. Lysophospholipase L2 (2-acylglycerophosphoglycerol, n-C12:0)
   2-Acyl-sn-glycero-3-phosphoglycerol (n-C12:0) + H2O → Dodecanoate (n-C12:0) + Glycerophosphoglycerol + H+  (cytosol)

42. 2-acyl-glycerophospho-ethanolamine acyltransferase (n-C12:0)
   2-Acyl-sn-glycero-3-phosphoethanolamine (n-C12:0) + ATP + Dodecanoate (n-C12:0) → AMP + Phosphatidylethanolamine (didodecanoyl, n-C12:0) + Diphosphate  (cytosol)
   Genes: WP_046443622.1

43. 2-acyl-glycerophospho-glycerol acyltransferase (n-C12:0)
   2-Acyl-sn-glycero-3-phosphoglycerol (n-C12:0) + ATP + Dodecanoate (n-C12:0) → AMP + Phosphatidylglycerol (didodecanoyl, n-C12:0) + Diphosphate  (cytosol)
   Genes: WP_046443622.1

44. Glycerophosphodiester phosphodiesterase (Glycerophosphoglycerol), EC 3.1.4.46
   Glycerophosphoglycerol + H2O → Glycerol + Glycerol 3-phosphate + H+  (cytosol)
   Genes: WP_082103386.1

45. Lysophospholipase L2 (2-acylglycerophosphoglycerol, n-C14:0)
   2-Acyl-sn-glycero-3-phosphoglycerol (n-C14:0) + H2O → Glycerophosphoglycerol + H+ + Tetradecanoate (n-C14:0)  (cytosol)

46. 2-acyl-glycerophospho-ethanolamine acyltransferase (n-C14:0)
   2-Acyl-sn-glycero-3-phosphoethanolamine (n-C14:0) + ATP + Tetradecanoate (n-C14:0) → AMP + Phosphatidylethanolamine (ditetradecanoyl, n-C14:0) + Diphosphate  (cytosol)
   Genes: WP_046443622.1

47. 2-acyl-glycerophospho-glycerol acyltransferase (n-C14:0)
   2-Acyl-sn-glycero-3-phosphoglycerol (n-C14:0) + ATP + Tetradecanoate (n-C14:0) → AMP + Phosphatidylglycerol (ditetradecanoyl, n-C14:0) + Diphosphate  (cytosol)
   Genes: WP_046443622.1

48. Lysophospholipase L2 (2-acylglycerophosphoglycerol, n-C16:0)
   2-Acyl-sn-glycero-3-phosphoglycerol (n-C16:0) + H2O → Glycerophosphoglycerol + H+ + Hexadecanoate (n-C16:0)  (cytosol)

49. 2-acyl-glycerophospho-ethanolamine acyltransferase (n-C16:0), EC 2.3.1.40
   2-Acyl-sn-glycero-3-phosphoethanolamine (n-C16:0) + ATP + Hexadecanoate (n-C16:0) → AMP + Phosphatidylethanolamine (dihexadecanoyl, n-C16:0) + Diphosphate  (cytosol)
   Genes: WP_046443622.1

50. 2-acyl-glycerophospho-glycerol acyltransferase (n-C16:0)
   2-Acyl-sn-glycero-3-phosphoglycerol (n-C16:0) + ATP + Hexadecanoate (n-C16:0) → AMP + Phosphatidylglycerol (dihexadecanoyl, n-C16:0) + Diphosphate  (cytosol)
   Genes: WP_046443622.1

51. Lysophospholipase L2 (2-acylglycerophosphoglycerol, n-C16:1)
   2-Acyl-sn-glycero-3-phosphoglycerol (n-C16:1) + H2O → Glycerophosphoglycerol + H+ + Hexadecenoate (n-C16:1)  (cytosol)

52. 2-acyl-glycerophospho-ethanolamine acyltransferase (n-C16:1)
   2-Acyl-sn-glycero-3-phosphoethanolamine (n-C16:1) + ATP + Hexadecenoate (n-C16:1) → AMP + Phosphatidylethanolamine (dihexadec-9enoyl, n-C16:1) + Diphosphate  (cytosol)
   Genes: WP_046443622.1

53. 2-acyl-glycerophospho-glycerol acyltransferase (n-C16:1)
   2-Acyl-sn-glycero-3-phosphoglycerol (n-C16:1) + ATP + Hexadecenoate (n-C16:1) → AMP + Phosphatidylglycerol (dihexadec-9-enoyl, n-C16:1) + Diphosphate  (cytosol)
   Genes: WP_046443622.1

54. Lysophospholipase L2 (2-acylglycerophosphoglycerol, n-C18:1)
   2-Acyl-sn-glycero-3-phosphoglycerol (n-C18:1) + H2O → Glycerophosphoglycerol + H+ + Octadecenoate (n-C18:1)  (cytosol)

55. 2-acyl-glycerophospho-ethanolamine acyltransferase (n-C18:1)
   2-Acyl-sn-glycero-3-phosphoethanolamine (n-C18:1) + ATP + Octadecenoate (n-C18:1) → AMP + Phosphatidylethanolamine (dioctadec-11-enoyl, n-C18:1) + Diphosphate  (cytosol)
   Genes: WP_046443622.1

56. 2-acyl-glycerophospho-glycerol acyltransferase (n-C18:1)
   2-Acyl-sn-glycero-3-phosphoglycerol (n-C18:1) + ATP + Octadecenoate (n-C18:1) → AMP + Phosphatidylglycerol (dioctadec-11-enoyl, n-C18:1) + Diphosphate  (cytosol)
   Genes: WP_046443622.1

57. Phosphatidate phosphatase (periplasmic, n-C12:0)
   H2O + 1,2-didodecanoyl-sn-glycerol 3-phosphate → 1,2-Diacyl-sn-glycerol (didodecanoyl, n-C12:0) + Phosphate  (periplasm)

58. Phosphatidate phosphatase (periplasmic, n-C14:0)
   H2O + 1,2-ditetradecanoyl-sn-glycerol 3-phosphate → 1,2-Diacyl-sn-glycerol (ditetradecanoyl, n-C14:0) + Phosphate  (periplasm)

59. Phosphatidate phosphatase (periplasmic, n-C16:0), EC 3.1.3.4
   H2O + 1,2-dihexadecanoyl-sn-glycerol 3-phosphate → 1,2-Diacyl-sn-glycerol (dihexadecanoyl, n-C16:0) + Phosphate  (periplasm)

60. Phosphatidate phosphatase (periplasmic, n-C16:1)
   H2O + 1,2-dihexadec-9-enoyl-sn-glycerol 3-phosphate → 1,2-Diacyl-sn-glycerol (dihexadec-9-enoyl, n-C16:1) + Phosphate  (periplasm)

61. Phosphatidate phosphatase (periplasmic, n-C18:1)
   H2O + 1,2-dioctadec-11-enoyl-sn-glycerol 3-phosphate → 1,2-Diacyl-sn-glycerol (dioctadec-11-enoyl, n-C18:1) + Phosphate  (periplasm)

62. Phosphatidylglycerol phosphate phosphatase (periplasm, n-C14:0), EC 3.1.3.27
   H2O + Phosphatidylglycerophosphate (didodecanoyl, n-C12:0) → Phosphatidylglycerol (didodecanoyl, n-C12:0) + Phosphate  (periplasm)

63. Phospholipase A1 (phosphatidylglycerol, n-C12:0) (periplasm)
   H2O + Phosphatidylglycerol (didodecanoyl, n-C12:0) → 2-Acyl-sn-glycero-3-phosphoglycerol (n-C12:0) + Dodecanoate (n-C12:0) + H+  (periplasm)

64. Phosphatidylglycerol phosphate phosphatase (periplasm, n-C14:0)
   H2O + Phosphatidylglycerophosphate (ditetradecanoyl, n-C14:0) → Phosphatidylglycerol (ditetradecanoyl, n-C14:0) + Phosphate  (periplasm)

65. Phospholipase A1 (phosphatidylglycerol, n-C14:0) (periplasm)
   H2O + Phosphatidylglycerol (ditetradecanoyl, n-C14:0) → 2-Acyl-sn-glycero-3-phosphoglycerol (n-C14:0) + H+ + Tetradecanoate (n-C14:0)  (periplasm)

66. Phosphatidylglycerol phosphate phosphatase (periplasm, n-C16:0), EC 3.1.3.27
   H2O + Phosphatidylglycerophosphate (dihexadecanoyl, n-C16:0) → Phosphatidylglycerol (dihexadecanoyl, n-C16:0) + Phosphate  (periplasm)

67. Phospholipase A1 (phosphatidylglycerol, n-C16:0) (periplasm)
   H2O + Phosphatidylglycerol (dihexadecanoyl, n-C16:0) → 2-Acyl-sn-glycero-3-phosphoglycerol (n-C16:0) + H+ + Hexadecanoate (n-C16:0)  (periplasm)

68. Phosphatidylglycerol phosphate phosphatase (periplasm, n-C16:1), EC 3.1.3.27
   H2O + Phosphatidylglycerophosphate (dihexadec-9-enoyl, n-C16:1) → Phosphatidylglycerol (dihexadec-9-enoyl, n-C16:1) + Phosphate  (periplasm)

69. Phospholipase A1 (phosphatidylglycerol, n-C16:1) (periplasm)
   H2O + Phosphatidylglycerol (dihexadec-9-enoyl, n-C16:1) → 2-Acyl-sn-glycero-3-phosphoglycerol (n-C16:1) + H+ + Hexadecenoate (n-C16:1)  (periplasm)

70. Phosphatidylglycerol phosphate phosphatase (periplasm, n-C18:0), EC 3.1.3.27
   H2O + Phosphatidylglycerophosphate (dioctadecanoyl, n-C18:0) → Phosphatidylglycerol (dioctadecanoyl, n-C18:0) + Phosphate  (periplasm)

71. Cardiolipin synthase (periplasmic, n-C18:0)
   2 Phosphatidylglycerol (dioctadecanoyl, n-C18:0) ⇌ Cardiolipin (tetraoctadecanoyl, n-C18:0) + Glycerol  (periplasm)

72. Cardiolipin hydrolase (periplasm, n-C18:0)
   Cardiolipin (tetraoctadecanoyl, n-C18:0) + H2O → H+ + 1,2-dioctadecanoyl-sn-glycerol 3-phosphate + Phosphatidylglycerol (dioctadecanoyl, n-C18:0)  (periplasm)

73. Phosphatidate phosphatase (periplasmic, n-C18:0)
   H2O + 1,2-dioctadecanoyl-sn-glycerol 3-phosphate → 1,2-Diacyl-sn-glycerol (dioctadecanoyl, n-C18:0) + Phosphate  (periplasm)

74. Phospholipase A1 (phosphatidylglycerol, n-C18:0) (periplasm)
   H2O + Phosphatidylglycerol (dioctadecanoyl, n-C18:0) → 2-Acyl-sn-glycero-3-phosphoglycerol (n-C18:0) + H+ + Octadecanoate (n-C18:0)  (periplasm)

75. Phosphatidylglycerol phosphate phosphatase (periplasm, n-C18:1), EC 3.1.3.27
   H2O + Phosphatidylglycerophosphate (dioctadec-11-enoyl, n-C18:1) → Phosphatidylglycerol (dioctadec-11-enoyl, n-C18:1) + Phosphate  (periplasm)

76. Phospholipase A1 (phosphatidylglycerol, n-C18:1) (periplasm)
   H2O + Phosphatidylglycerol (dioctadec-11-enoyl, n-C18:1) → 2-Acyl-sn-glycero-3-phosphoglycerol (n-C18:1) + H+ + Octadecenoate (n-C18:1)  (periplasm)

77. Phospholipase A1 (phosphatidylethanolamine, n-C12:0) (periplasm)
   H2O + Phosphatidylethanolamine (didodecanoyl, n-C12:0) → 2-Acyl-sn-glycero-3-phosphoethanolamine (n-C12:0) + Dodecanoate (n-C12:0) + H+  (periplasm)

78. Phospholipase A1 (phosphatidylethanolamine, n-C14:0) (periplasm)
   H2O + Phosphatidylethanolamine (ditetradecanoyl, n-C14:0) → 2-Acyl-sn-glycero-3-phosphoethanolamine (n-C14:0) + H+ + Tetradecanoate (n-C14:0)  (periplasm)

79. Phospholipase A1 (phosphatidylethanolamine, n-C14:1) (periplasm)
   H2O + Phosphatidylethanolamine (ditetradec-7-enoyl, n-C14:1) → 2-Acyl-sn-glycero-3-phosphoethanolamine (n-C14:1) + H+ + Tetradecenoate (n-C14:1)  (periplasm)

80. Phospholipase A1 (phosphatidylethanolamine, n-C16:0) (periplasm), EC 3.1.1.32
   H2O + Phosphatidylethanolamine (dihexadecanoyl, n-C16:0) → 2-Acyl-sn-glycero-3-phosphoethanolamine (n-C16:0) + H+ + Hexadecanoate (n-C16:0)  (periplasm)

81. Phospholipase A1 (phosphatidylethanolamine, n-C16:1) (periplasm)
   H2O + Phosphatidylethanolamine (dihexadec-9enoyl, n-C16:1) → 2-Acyl-sn-glycero-3-phosphoethanolamine (n-C16:1) + H+ + Hexadecenoate (n-C16:1)  (periplasm)

82. Phospholipase A1 (phosphatidylethanolamine, n-C18:0) (periplasm), EC 3.1.1.32
   H2O + Phosphatidylethanolamine (dioctadecanoyl, n-C18:0) → 2-Acyl-sn-glycero-3-phosphoethanolamine (n-C18:0) + H+ + Octadecanoate (n-C18:0)  (periplasm)

83. Phospholipase A1 (phosphatidylethanolamine, n-C18:1) (periplasm)
   H2O + Phosphatidylethanolamine (dioctadec-11-enoyl, n-C18:1) → 2-Acyl-sn-glycero-3-phosphoethanolamine (n-C18:1) + H+ + Octadecenoate (n-C18:1)  (periplasm)

84. Phospholipase A1 (phosphatidylglycerol, n-C14:1) (periplasm)
   H2O + Phosphatidylglycerol (ditetradec-7-enoyl, n-C14:1) → 2-Acyl-sn-glycero-3-phosphoglycerol (n-C14:1) + H+ + Tetradecenoate (n-C14:1)  (periplasm)

Subsystem: Glycerophospholipid metabolism